ROS detoxification in Alistipes sp cv1 ERR1022444
Subsystem of AGORA2 Alistipes sp cv1 ERR1022444, a genome-scale metabolic model of Alistipes sp cv1 ERR1022444, version 2.01. It holds 3 reactions and 3 genes.

1. Superoxide Dismutase, EC 1.15.1.1
   2 H+ + 2 superoxide → Hydrogen peroxide + O2  (cytosol)
   Genes: Alistipes_sp_cv1_ERR1022444.RAST.CDS.638

2. hydrogen peroxide reductase (thioredoxin), EC 1.11.1.7
   Hydrogen peroxide + Reduced thioredoxin → 2 H2O + Oxidized thioredoxin  (cytosol)
   Genes: Alistipes_sp_cv1_ERR1022444.RAST.CDS.6027

3. Hydrogen-Peroxide:Hydrogen-Peroxide Oxidoreductase Ec:1.11.1.6
   2 Hydrogen peroxide → 2 H2O + O2  (cytosol)
   Genes: Alistipes_sp_cv1_ERR1022444.RAST.CDS.6406